Model Exported from COBRA Toolbox (emilpaulitz/PCM): MetaCyc:dTDP-beta-L-rhamnose biosynthesis
Organism: an organism or community that the file does not name
4 reactions and 11 genes.

- beta-D-glucose 6-phosphate <-> Glucose 1-phosphate in the chloroplast. Phosphoglucomutase (EC 5.4.2.2), encoded by LOC125214301 or lcl_NC_062967.1_prot_XP_047971213.1_5424 or lcl_NC_062967.1_prot_XP_047971214.1_5425 or lcl_NC_062967.1_prot_XP_047971386.1_8127 or lcl_NC_062967.1_prot_XP_047971387.1_8128 or lcl_NC_062968.1_prot_XP_047982514.1_937 or lcl_NC_062968.1_prot_XP_047982515.1_938 or lcl_NC_062968.1_prot_XP_047982516.1_939.
- 2 H+, proton + Glucose 1-phosphate <-> D-Glucose 6-phosphate in the chloroplast. alpha-D-glucose 1,6-phosphomutase (EC 5.4.2.2), encoded by LOC125214301 or lcl_NC_062967.1_prot_XP_047971213.1_5424 or lcl_NC_062967.1_prot_XP_047971214.1_5425.
- dTDP-4-oxo-6-deoxy-D-glucose -> dTDP-4-dehydro-beta-L-rhamnose in the chloroplast. dTDP-4-dehydro-6-deoxy-alpha-D-glucose 3,5-epimerase; (EC 5.1.3.13), encoded by Potri.001G112000 or Potri.003G120000 or Potri.018G008800. Evidence and GPR from Uniprot or BRENDA
- NADPH + H+, proton + dTDP-4-dehydro-beta-L-rhamnose -> NADP+ + dTDP-L-rhamnose in the chloroplast. dTDP-beta-L-rhamnose:NADP+ 4-oxidoreductase; (EC 1.1.1.133), encoded by Potri.001G112000 or Potri.003G120000 or Potri.018G008800. Evidence and GPR from Uniprot or BRENDA